Reactions with no subsystem in an organism or community that the file does not name (part 2 of 2)
Subsystem of TparvaMuguga (maureencarey/paradigm), a genome-scale metabolic model of an organism or community that the file does not name. It holds 164 reactions and 51 genes.

reaction | equation | compartment | EC | gene rule | PMID
Digalatcosyldiacylglycerol palmitate delta7-desaturase (18:2(9Z,12Z)/16:1(7Z)) | Digalactosyldiacylglycerol (1-(9Z,12Z)-octadecadienoyl,2-hexadecanoyl, 18:2(9Z,12Z)/16:0) + Oxidized ferredoxin + 4 NADPH + O2 → Digalactosyldiacylglycerol (1-(9Z,12Z)-octadecadienoyl,2-(7Z)-hexadecenoyl, 18:2(9Z,12Z)/16:1(7Z)) + Reduced ferredoxin + 2 H2O + 4 NADP+ | cytosol | - | TP04_0049-t26_1-p1 | -
Omega-6 desaturase (18:2(9Z,12Z)/16:2(7Z,10Z)) (DGDG) | Digalactosyldiacylglycerol (1-(9Z,12Z)-octadecadienoyl,2-(7Z)-hexadecenoyl, 18:2(9Z,12Z)/16:1(7Z)) + Oxidized ferredoxin + 4 NADPH + O2 → Digalactosyldiacylglycerol (1-(9Z,12Z)-octadecadienoyl,2-(7Z,10Z)-hexadecadienoyl, 18:2(9Z,12Z)/16:2(7Z,10Z)) + Reduced ferredoxin + 2 H2O + 4 NADP+ | cytosol | - | TP04_0049-t26_1-p1 | -
Omega-3 desaturase (18:3(9Z,12Z,15Z)/16:2(7Z,10Z)) (DGDG) | Digalactosyldiacylglycerol (1-(9Z,12Z)-octadecadienoyl,2-(7Z,10Z)-hexadecadienoyl, 18:2(9Z,12Z)/16:2(7Z,10Z)) + Oxidized ferredoxin + 4 NADPH + O2 → Digalactosyldiacylglycerol (1-(9Z,12Z,15Z)-octadecatrienoyl,2-(7Z,10Z)-hexadecadienoyl, 18:3(9Z,12Z,15Z)/16:2(7Z,10Z)) + Reduced ferredoxin + 2 H2O + 4 NADP+ | cytosol | - | TP04_0049-t26_1-p1 | -
Omega-3 desaturase (18:3(9Z,12Z,15Z)/16:3(7Z,10Z,13Z)) (DGDG) | Digalactosyldiacylglycerol (1-(9Z,12Z,15Z)-octadecatrienoyl,2-(7Z,10Z)-hexadecadienoyl, 18:3(9Z,12Z,15Z)/16:2(7Z,10Z)) + Oxidized ferredoxin + 4 NADPH + O2 → Digalactosyldiacylglycerol (1-(9Z,12Z,15Z)-octadecatrienoyl,2-(7Z,10Z,13Z)-hexadecatrienoyl, 18:3(9Z,12Z,15Z)/16:3(7Z,10Z,13Z)) + Reduced ferredoxin + 2 H2O + 4 NADP+ | cytosol | - | TP04_0049-t26_1-p1 | -
Omega-3 desaturase (18:3(9Z,12Z,15Z)/16:4(4Z,7Z,10Z,13Z)) (DGDG) | Digalactosyldiacylglycerol (1-(9Z,12Z,15Z)-octadecatrienoyl,2-(7Z,10Z,13Z)-hexadecatrienoyl, 18:3(9Z,12Z,15Z)/16:3(7Z,10Z,13Z)) + Oxidized ferredoxin + 4 NADPH + O2 → Digalactosyldiacylglycerol (1-(9Z,12Z,15Z)-octadecatrienoyl,2-(4Z,7Z,10Z,13Z)-hexadecatetraenoyl, 18:3(9Z,12Z,15Z)/16:4(4Z,7Z,10Z,13Z)) + Reduced ferredoxin + 2 H2O + 4 NADP+ | cytosol | - | TP04_0049-t26_1-p1 | -
Digalatcosyldiacylglycerol 16-carbon delta4-desaturase (18:3(9Z,12Z,15Z)/16:3(4Z,7Z,10Z)) | Digalactosyldiacylglycerol (1-(9Z,12Z,15Z)-octadecatrienoyl,2-(7Z,10Z)-hexadecadienoyl, 18:3(9Z,12Z,15Z)/16:2(7Z,10Z)) + Oxidized ferredoxin + 4 NADPH + O2 → Digalactosyldiacylglycerol (1-(9Z,12Z,15Z)-octadecatrienoyl,2-(4Z,7Z,10Z)-hexadecatrienoyl, 18:3(9Z,12Z,15Z)/16:3(4Z,7Z,10Z)) + Reduced ferredoxin + 2 H2O + 4 NADP+ | cytosol | - | TP04_0049-t26_1-p1 | -
Omega-3 desaturase (18:2(9Z,12Z)/16:3(7Z,10Z,13Z)) (DGDG) | Digalactosyldiacylglycerol (1-(9Z,12Z)-octadecadienoyl,2-(7Z,10Z)-hexadecadienoyl, 18:2(9Z,12Z)/16:2(7Z,10Z)) + Oxidized ferredoxin + 4 NADPH + O2 → Digalactosyldiacylglycerol (1-(9Z,12Z)-octadecadienoyl,2-(7Z,10Z,13Z)-hexadecatrienoyl, 18:2(9Z,12Z)/16:3(7Z,10Z,13Z)) + Reduced ferredoxin + 2 H2O + 4 NADP+ | cytosol | - | TP04_0049-t26_1-p1 | -
Omega-3 desaturase (18:3(9Z,12Z,15Z)/16:3(7Z,10Z,13Z)) (DGDG) | Digalactosyldiacylglycerol (1-(9Z,12Z)-octadecadienoyl,2-(7Z,10Z,13Z)-hexadecatrienoyl, 18:2(9Z,12Z)/16:3(7Z,10Z,13Z)) + Oxidized ferredoxin + 4 NADPH + O2 → Digalactosyldiacylglycerol (1-(9Z,12Z,15Z)-octadecatrienoyl,2-(7Z,10Z,13Z)-hexadecatrienoyl, 18:3(9Z,12Z,15Z)/16:3(7Z,10Z,13Z)) + Reduced ferredoxin + 2 H2O + 4 NADP+ | cytosol | - | TP04_0049-t26_1-p1 | -
Digalatcosyldiacylglycerol 16-carbon delta4-desaturase (18:2(9Z,12Z)/16:3(4Z,7Z,10Z)) | Digalactosyldiacylglycerol (1-(9Z,12Z)-octadecadienoyl,2-(7Z,10Z)-hexadecadienoyl, 18:2(9Z,12Z)/16:2(7Z,10Z)) + Oxidized ferredoxin + 4 NADPH + O2 → Digalactosyldiacylglycerol (1-(9Z,12Z)-octadecadienoyl,2-(4Z,7Z,10Z)-hexadecatrienoyl, 18:2(9Z,12Z)/16:3(4Z,7Z,10Z)) + Reduced ferredoxin + 2 H2O + 4 NADP+ | cytosol | - | TP04_0049-t26_1-p1 | -
Stearoyl-[acyl-carrier-protein] delta9-desaturase ((9Z)-n-C18:1) | Oxidized ferredoxin + 4 NADPH + O2 + Octadecanoyl-ACP (n-C18:0ACP) → Reduced ferredoxin + 2 H2O + 4 NADP+ + Cis-octadec-9-enoyl-[acyl-carrier protein] ((9Z)-n-C18:1) | cytosol | - | TP04_0049-t26_1-p1 | -
Omega-3 desaturase (18:3(9Z,12Z,15Z)/16:0) (DGDG) | Digalactosyldiacylglycerol (1-(9Z,12Z)-octadecadienoyl,2-hexadecanoyl, 18:2(9Z,12Z)/16:0) + Oxidized ferredoxin + 4 NADPH + O2 → Digalactosyldiacylglycerol (1-(9Z,12Z,15Z)-octadecatrienoyl,2-hexadecanoyl, 18:3(9Z,12Z,15Z)/16:0) + Reduced ferredoxin + 2 H2O + 4 NADP+ | cytosol | - | TP04_0049-t26_1-p1 | -
Pyruvate synthase | CoA + 2 Oxidized ferredoxin + 3 H+ + Pyruvate → Acetyl-CoA + CO2 + 2 Reduced ferredoxin | cytosol | - | TP04_0049-t26_1-p1 | -
Omega-6 desaturase (18:2(9Z,12Z)/16:1(9Z)) (DGDG) | Digalactosyldiacylglycerol (1-(9Z)-octadecenoyl,2-(9Z)-hexadecenoyl, 18:1(9Z)/16:1(9Z)) + Oxidized ferredoxin + 4 NADPH + O2 → Digalactosyldiacylglycerol (1-(9Z,12Z)-octadecadienoyl,2-(9Z)-hexadecenoyl, 18:2(9Z,12Z)/16:1(9Z)) + Reduced ferredoxin + 2 H2O + 4 NADP+ | cytosol | - | TP04_0049-t26_1-p1 | -
Omega-6 desaturase (18:2(9Z,12Z)/16:0) (MGDG) | Oxidized ferredoxin + Monogalactosyldiacylglycerol (1-(9Z)-octadecenoyl,2-hexadecanoyl, 18:1(9Z)/16:0) + 4 NADPH + O2 → Reduced ferredoxin + 2 H2O + Monogalactosyldiacylglycerol (1-(9Z,12Z)-octadecadienoyl,2-hexadecanoyl, 18:2(9Z,12Z)/16:0) + 4 NADP+ | cytosol | - | TP04_0049-t26_1-p1 | -
Monogalatcosyldiacylglycerol palmitate delta7-desaturase (18:2(9Z,12Z)/16:1(7Z)) | Oxidized ferredoxin + Monogalactosyldiacylglycerol (1-(9Z,12Z)-octadecadienoyl,2-hexadecanoyl, 18:2(9Z,12Z)/16:0) + 4 NADPH + O2 → Reduced ferredoxin + 2 H2O + Monogalactosyldiacylglycerol (1-(9Z,12Z)-octadecadienoyl,2-(7Z)-hexadecenoyl, 18:2(9Z,12Z)/16:1(7Z)) + 4 NADP+ | cytosol | - | TP04_0049-t26_1-p1 | -
Omega-6 desaturase (18:2(9Z,12Z)/16:2(7Z,10Z)) (MGDG) | Oxidized ferredoxin + Monogalactosyldiacylglycerol (1-(9Z,12Z)-octadecadienoyl,2-(7Z)-hexadecenoyl, 18:2(9Z,12Z)/16:1(7Z)) + 4 NADPH + O2 → Reduced ferredoxin + 2 H2O + Monogalactosyldiacylglycerol (1-(9Z,12Z)-octadecadienoyl,2-(7Z,10Z)-hexadecadienoyl, 18:2(9Z,12Z)/16:2(7Z,10Z)) + 4 NADP+ | cytosol | - | TP04_0049-t26_1-p1 | -
Omega-3 desaturase (18:3(9Z,12Z,15Z)/16:0) (MGDG) | Oxidized ferredoxin + Monogalactosyldiacylglycerol (1-(9Z,12Z)-octadecadienoyl,2-hexadecanoyl, 18:2(9Z,12Z)/16:0) + 4 NADPH + O2 → Reduced ferredoxin + 2 H2O + Monogalactosyldiacylglycerol (1-(9Z,12Z,15Z)-octadecatrienoyl,2-hexadecanoyl, 18:3(9Z,12Z,15Z)/16:0) + 4 NADP+ | cytosol | - | TP04_0049-t26_1-p1 | -
Monogalatcosyldiacylglycerol palmitate delta7-desaturase (18:1(9Z)/16:1(7Z)) | Oxidized ferredoxin + Monogalactosyldiacylglycerol (1-(9Z)-octadecenoyl,2-hexadecanoyl, 18:1(9Z)/16:0) + 4 NADPH + O2 → Reduced ferredoxin + 2 H2O + Monogalactosyldiacylglycerol (1-(9Z)-octadecenoyl,2-(7Z)-hexadecenoyl, 18:1(9Z)/16:1(7Z)) + 4 NADP+ | cytosol | - | TP04_0049-t26_1-p1 | -
Omega-6 desaturase (18:2(9Z,12Z)/16:1(7Z)) (MGDG) | Oxidized ferredoxin + Monogalactosyldiacylglycerol (1-(9Z)-octadecenoyl,2-(7Z)-hexadecenoyl, 18:1(9Z)/16:1(7Z)) + 4 NADPH + O2 → Reduced ferredoxin + 2 H2O + Monogalactosyldiacylglycerol (1-(9Z,12Z)-octadecadienoyl,2-(7Z)-hexadecenoyl, 18:2(9Z,12Z)/16:1(7Z)) + 4 NADP+ | cytosol | - | TP04_0049-t26_1-p1 | -
Omega-6 desaturase (18:2(9Z,12Z)/16:1(9Z)) (MGDG) | Oxidized ferredoxin + Monogalactosyldiacylglycerol (1-(9Z)-octadecenoyl,2-(9Z)-hexadecenoyl, 18:1(9Z)/16:1(9Z)) + 4 NADPH + O2 → Reduced ferredoxin + 2 H2O + Monogalactosyldiacylglycerol (1-(9Z,12Z)-octadecadienoyl,2-(9Z)-hexadecenoyl, 18:2(9Z,12Z)/16:1(9Z)) + 4 NADP+ | cytosol | - | TP04_0049-t26_1-p1 | -
Omega-6 desaturase (18:1(9Z)/16:2(7Z,10Z)) (DGDG) | Digalactosyldiacylglycerol (1-(9Z)-octadecenoyl,2-(7Z)-hexadecenoyl, 18:1(9Z)/16:1(7Z)) + Oxidized ferredoxin + 4 NADPH + O2 → Digalactosyldiacylglycerol (1-(9Z)-octadecenoyl,2-(7Z,10Z)-hexadecadienoyl, 18:1(9Z)/16:2(7Z,10Z)) + Reduced ferredoxin + 2 H2O + 4 NADP+ | cytosol | - | TP04_0049-t26_1-p1 | -
Omega-6 desaturase (18:2(9Z,12Z)/16:2(7Z,10Z)) (DGDG) | Digalactosyldiacylglycerol (1-(9Z)-octadecenoyl,2-(7Z,10Z)-hexadecadienoyl, 18:1(9Z)/16:2(7Z,10Z)) + Oxidized ferredoxin + 4 NADPH + O2 → Digalactosyldiacylglycerol (1-(9Z,12Z)-octadecadienoyl,2-(7Z,10Z)-hexadecadienoyl, 18:2(9Z,12Z)/16:2(7Z,10Z)) + Reduced ferredoxin + 2 H2O + 4 NADP+ | cytosol | - | TP04_0049-t26_1-p1 | -
Omega-3 desaturase (18:1(9Z)/16:3(7Z,10Z,13Z)) (DGDG) | Digalactosyldiacylglycerol (1-(9Z)-octadecenoyl,2-(7Z,10Z)-hexadecadienoyl, 18:1(9Z)/16:2(7Z,10Z)) + Oxidized ferredoxin + 4 NADPH + O2 → Digalactosyldiacylglycerol (1-(9Z)-octadecenoyl,2-(7Z,10Z,13Z)-hexadecatrienoyl, 18:1(9Z)/16:3(7Z,10Z,13Z)) + Reduced ferredoxin + 2 H2O + 4 NADP+ | cytosol | - | TP04_0049-t26_1-p1 | -
Omega-6 desaturase (18:2(9Z,12Z)/16:3(7Z,10Z,13Z)) (DGDG) | Digalactosyldiacylglycerol (1-(9Z)-octadecenoyl,2-(7Z,10Z,13Z)-hexadecatrienoyl, 18:1(9Z)/16:3(7Z,10Z,13Z)) + Oxidized ferredoxin + 4 NADPH + O2 → Digalactosyldiacylglycerol (1-(9Z,12Z)-octadecadienoyl,2-(7Z,10Z,13Z)-hexadecatrienoyl, 18:2(9Z,12Z)/16:3(7Z,10Z,13Z)) + Reduced ferredoxin + 2 H2O + 4 NADP+ | cytosol | - | TP04_0049-t26_1-p1 | -
Digalatcosyldiacylglycerol palmitate delta7-desaturase (18:1(9Z)/16:1(7Z)) | Digalactosyldiacylglycerol (1-(9Z)-octadecenoyl,2-hexadecanoyl, 18:1(9Z)/16:0) + Oxidized ferredoxin + 4 NADPH + O2 → Digalactosyldiacylglycerol (1-(9Z)-octadecenoyl,2-(7Z)-hexadecenoyl, 18:1(9Z)/16:1(7Z)) + Reduced ferredoxin + 2 H2O + 4 NADP+ | cytosol | - | TP04_0049-t26_1-p1 | -
Omega-6 desaturase (18:2(9Z,12Z)/16:1(7Z)) (DGDG) | Digalactosyldiacylglycerol (1-(9Z)-octadecenoyl,2-(7Z)-hexadecenoyl, 18:1(9Z)/16:1(7Z)) + Oxidized ferredoxin + 4 NADPH + O2 → Digalactosyldiacylglycerol (1-(9Z,12Z)-octadecadienoyl,2-(7Z)-hexadecenoyl, 18:2(9Z,12Z)/16:1(7Z)) + Reduced ferredoxin + 2 H2O + 4 NADP+ | cytosol | - | TP04_0049-t26_1-p1 | -
Omega-6 desaturase (18:2(9Z,12Z)/16:0) (DGDG) | Digalactosyldiacylglycerol (1-(9Z)-octadecenoyl,2-hexadecanoyl, 18:1(9Z)/16:0) + Oxidized ferredoxin + 4 NADPH + O2 → Digalactosyldiacylglycerol (1-(9Z,12Z)-octadecadienoyl,2-hexadecanoyl, 18:2(9Z,12Z)/16:0) + Reduced ferredoxin + 2 H2O + 4 NADP+ | cytosol | - | TP04_0049-t26_1-p1 | -
Omega-3 desaturase (18:3(9Z,12Z,15Z)/16:3(4Z,7Z,10Z)) (MGDG) | Oxidized ferredoxin + Monogalactosyldiacylglycerol (1-(9Z,12Z)-octadecadienoyl,2-(4Z,7Z,10Z)-hexadecatrienoyl, 18:2(9Z,12Z)/16:3(4Z,7Z,10Z)) + 4 NADPH + O2 → Reduced ferredoxin + 2 H2O + Monogalactosyldiacylglycerol (1-(9Z,12Z,15Z)-octadecatrienoyl,2-(4Z,7Z,10Z)-hexadecatrienoyl, 18:3(9Z,12Z,15Z)/16:3(4Z,7Z,10Z)) + 4 NADP+ | cytosol | - | TP04_0049-t26_1-p1 | -
Long-chain-fatty-acid-[acyl-carrier-protein] ligase (18:0) | Acyl carrier protein + ATP + Octadecanoate (n-C18:0) → AMP + H+ + Octadecanoyl-ACP (n-C18:0ACP) + Diphosphate | cytosol | - | TP01_0119-t26_1-p1 | -
Long-chain-fatty-acid-[acyl-carrier-protein] ligase (16:1(9Z)) | Acyl carrier protein + ATP + Hexadecenoate (n-C16:1) → AMP + H+ + Cis-hexadec-9-enoyl-[acyl-carrier protein] (n-C16:1) + Diphosphate | cytosol | - | TP01_0119-t26_1-p1 | -
Succinyl-CoA ligase (ADP-forming) | ATP + CoA + H+ + Succinate → ADP + Phosphate + Succinyl-CoA | cytosol | - | TP01_0677-t26_1-p1 and TP04_0660-t26_1-p1 | -
Chlorophyllide a transport via ABC system, thylakoid lumen | ATP + H2O → ADP + Chlorophyllide a + H+ + Phosphate | cytosol | - | TP02_0388-t26_1-p1 | -
Chlorophyllide a transport via ABC system, thylakoid lumen | ATP + Chlorophyllide a + H2O → ADP + H+ + Phosphate | cytosol | - | TP02_0388-t26_1-p1 | -
Itaconate  CoA ligase  ADP forming   mitochondrial | ATP + CoA + Itaconate → ADP + Itaconyl CoA + Phosphate | cytosol | - | TP01_0677-t26_1-p1 | -
NADH dehydrogenase  mitochondrial | H+ + NADH + Ubiquinone 6 → NAD+ + Ubiquinol 6 | cytosol | - | TP03_0539-t26_1-p1 | -
Heme c ligase (mitochondria) | Apocytochrome c + Protoheme C34H30FeN4O4 → Cytochrome c | cytosol | - | TP02_0784-t26_1-p1 | -
Rhodopsin retinyltransferase (spontaneous) | 2 H+ + 11-cis-Retinal → H2O + Rhodopsin | cytosol | - | TP02_0848-t26_1-p1 | -
Rhodopsin photoisomerase (spontaneous, light-requiring) | 1.6 Photon (451 to 526 nm, blue/green) + Rhodopsin → Bathorhodopsin | cytosol | - | TP02_0848-t26_1-p1 | -
Bathorhodopsin isomerase (spontaneous) | Bathorhodopsin → Lumirhodopsin | cytosol | - | TP02_0848-t26_1-p1 | -
Lumirhodopsin isomerase (spontaneous) | Lumirhodopsin → Metarhodopsin | cytosol | - | TP02_0848-t26_1-p1 | -
Metarhodopsin hydrolase (spontaneous) | H2O + Metarhodopsin → 2 H+ + All-trans-Retinal | cytosol | - | TP02_0848-t26_1-p1 | -
Succinate dehydrogenase  ubiquinone 6   mitochondrial | Ubiquinone 6 + Succinate → Fumarate + Ubiquinol 6 | cytosol | - | TP01_0210-t26_1-p1 and TP03_0230-t26_1-p1 | -
Succinate dehydrogenase  ubiquinone 6   mitochondrial | FADH2 + Ubiquinone 6 → FAD + Ubiquinol 6 | cytosol | - | TP01_0210-t26_1-p1 and TP03_0230-t26_1-p1 | -
NADH dehydrogenase  cytosolicmitochondrial | H+ + NADH + Ubiquinone 6 → NAD+ + Ubiquinol 6 | cytosol | - | TP03_0539-t26_1-p1 | -
Heme c ligase (chloroplast) | Apocytochrome c + Protoheme C34H30FeN4O4 → Cytochrome c | cytosol | - | TP02_0784-t26_1-p1 | -
2 Hexaprenyl 6 methoxyphenol monooxygenase  mitochondrial | 2 Hexaprenyl 6 methoxyphenol + O2 → 2 Hexaprenyl 6 methoxy 1 4 benzoquinone + H2O | cytosol | - | TP01_0065-t26_1-p1 and TP02_0197-t26_1-p1 | -
Cytochrome c oxidase, synechocystis (2 protons) | 2 Ferrocytochrome c6 + 0.5 O2 → 2 Ferricytochrome c6 + H2O + 2 H+ | cytosol | - | Tpmp1-t26_1-p1 | -
Hydroxybenzoate octaprenyltransferase  mitochondrial | 4-Hydroxybenzoate + All trans Hexaprenyl diphosphate → 3 Hexaprenyl 4 hydroxybenzoate + Diphosphate | cytosol | - | TP03_0802-t26_1-p1 | -
ATP:GDP phosphotransferase, mitochondria | ATP + GDP + H+ → ADP + GTP | cytosol | - | TP02_0422-t26_1-p1 | -
Succinyl-CoA ligase (GDP-forming) | CoA + GTP + Succinate → GDP + Phosphate + Succinyl-CoA | cytosol | - | TP01_0677-t26_1-p1 and TP04_0660-t26_1-p1 | -
Heme O monooxygenase  mitochondrial | Heme O C49H56FeN4O5 + NADH + O2 → H2O + Heme A C49H55FeN4O6 + NAD+ | cytosol | - | TP01_0173-t26_1-p1 and TP03_0594-t26_1-p1 | -
2-oxoglutarate dehydrogenase E2 component | CoA + H+ + S Succinyldihydrolipoamide → Dihydrolipoamide + Succinyl-CoA | cytosol | - | TP01_0262-t26_1-p1 | -
ATP:dGDP phosphotransferase, mitochondria | ATP + DGDP + H+ → ADP + DGTP | cytosol | - | TP02_0422-t26_1-p1 | -
Dihydroorotase | N-Carbamoyl-L-aspartate → (S)-Dihydroorotate + H2O + H+ | cytosol | - | TP04_0882-t26_1-p1 | -
Dihydroorotate oxidase, mitochondria | (S)-Dihydroorotate + H+ + O2 → Hydrogen peroxide + Orotate | cytosol | - | TP02_0171-t26_1-p1 | -
protein aggregate reaction for biomass | 0.1364 L-Alanyl-tRNA(Ala) + 0.1349 L-Arginyl-tRNA(Arg) + 0.6245 L-Asparaginyl-tRNA(Asn) + 0.2994 L-Aspartyl-tRNA(Asp) + 0.0674 L-Cysteinyl-tRNA(Cys) + 0.1 N Formylmethionyl tRNA + 0.1353 L-Glutaminyl-tRNA(Gln) + 0.3505 L-Glutamyl-tRNA(Glu) + 0.1827 Glycyl-tRNA(Gly) + 0.1063 L-Histidyl-tRNA(His) + 0.3566 L-Isoleucyl-tRNA(Ile) + 0.3405 L-Leucyl-tRNA(Leu) + 0.5124 L-Lysine-tRNA (Lys) + 0.1019 L-Methionyl-tRNA (Met) + 0.1823 L-Phenylalanyl-tRNA(Phe) + 0.1085 L-Prolyl-tRNA(Pro) + 0.3055 L-Seryl-tRNA(Ser) + 0.2045 L-Threonyl-tRNA(Thr) + 0.02095 L-Tryptophanyl-tRNA(Trp) + 0.1379 L-Tyrosyl-tRNA(Tyr) + 0.203 L-Valyl-tRNA(Val) → protein | cytosol | - | - | -
dgl_prod2 | 1 2 Diacyl sn glycerol didodecanoyl n C120 → diacyl - phosphatidylglycerol (total) | cytosol | - | - | -
lipid aggregate reaction for biomass | 0.2 acyl - phosphatidylglycerol (total) + 4 diacyl - phosphatidylglycerol (total) + 35 Phosphatidylcholine (total) + 18 Phosphatidylethanolamine (total) + 1.5 Phosphatidylglycerol (total) + 4.25 Phosphatidylinositol (total) + 0.519 holesterol + 14 Sphingomyelin (generic) + 1.5 triacylglycerols (total) → lipid | cytosol | - | - | -
dgl_prod3 | 1 2 Diacyl sn glycerol ditetradecanoyl n C140 → diacyl - phosphatidylglycerol (total) | cytosol | - | - | -
dgl_prod6 | 1 2 Diacyl sn glycerol dihexadec 9 enoyl n C161 → diacyl - phosphatidylglycerol (total) | cytosol | - | - | -
dgl_prod4 | 1 2 Diacyl sn glycerol ditetradec 7 enoyl n C141 → diacyl - phosphatidylglycerol (total) | cytosol | - | - | -
dgl_prod1 | diacylglycerols (total) → diacyl - phosphatidylglycerol (total) | cytosol | - | - | -
dgl_prod7 | 1 2 Diacyl sn glycerol dioctadecanoyl n C180 → diacyl - phosphatidylglycerol (total) | cytosol | - | - | -
dgl_prod8 | 1 2 Diacyl sn glycerol dioctadec 11 enoyl n C181 → diacyl - phosphatidylglycerol (total) | cytosol | - | - | -
dgl_prod5 | 1 2 Diacyl sn glycerol dihexadecanoyl n C160 → diacyl - phosphatidylglycerol (total) | cytosol | - | - | -
Cytochrome c oxidase, synechocystis (2 protons) | 0.5 O2 + 2 Plastocyanin(Cu+) → H2O + 2 H+ + 2 Plastocyanin(Cu2+) | cytosol | - | Tpmp1-t26_1-p1 | -
Cytochrome b6/f complex | 2 Plastocyanin(Cu2+) + Plastoquinol → 4 H+ + 2 Plastocyanin(Cu+) + Plastoquinone | cytosol | - | TP04_0913-t26_1-p1 | -
D-lactate dehydrogenase (cytochrome) | 2 Ferricytochrome c + D-Lactate → 2 Ferrocytochrome c C42H53FeN8O6S2 + 2 H+ + Pyruvate | cytosol | - | TP02_0396-t26_1-p1 or TP04_0384-t26_1-p1 | -
Cytochrome c oxidase  mitochondrial | 4 Ferrocytochrome c C42H53FeN8O6S2 + 6 H+ + O2 → 4 Ferricytochrome c + 2 H2O | cytosol | - | (TP01_0683-t26_1-p1 and TP02_0396-t26_1-p1 and Tpmp1-t26_1-p1) or (TP01_0683-t26_1-p1 and Tpmp1-t26_1-p1) | -
L-lactate dehydrogenase (cytochrome) | 2 Ferricytochrome c + L-Lactate → 2 Ferrocytochrome c C42H53FeN8O6S2 + 2 H+ + Pyruvate | cytosol | - | TP02_0396-t26_1-p1 or TP04_0384-t26_1-p1 | -
Cytochrome c peroxidase  mitochondrial | 2 Ferrocytochrome c C42H53FeN8O6S2 + Hydrogen peroxide → 2 Ferricytochrome c + 2 H2O | cytosol | - | TP02_0396-t26_1-p1 or TP04_0384-t26_1-p1 | -
D lactate dehydrogenase  mitochondrial | 2 Ferricytochrome c + D-Lactate → 2 Ferrocytochrome c C42H53FeN8O6S2 + Pyruvate | cytosol | - | TP02_0396-t26_1-p1 | -
Cytochrome c oxidase Complex IV | 4 Ferrocytochrome c C42H53FeN8O6S2 + 8 H+ + O2 → 4 Ferricytochrome c + 2 H2O | cytosol | - | (TP01_0093-t26_1-p1 and TP01_0683-t26_1-p1 and TP02_0396-t26_1-p1) or (TP01_0093-t26_1-p1 and TP01_0683-t26_1-p1 and TP04_0384-t26_1-p1) | -
Ubiquinol 6 cytochrome c reductase | 2 Ferricytochrome c + 1.5 H+ + Ubiquinol 6 → 2 Ferrocytochrome c C42H53FeN8O6S2 + Ubiquinone 6 | cytosol | - | (TP01_0151-t26_1-p1 and TP02_0396-t26_1-p1 and TP04_0384-t26_1-p1 and TP04_0913-t26_1-p1 and Tpmp3-t26_1-p1) or (TP01_0151-t26_1-p1 and TP04_0384-t26_1-p1 and TP04_0913-t26_1-p1 and Tpmp3-t26_1-p1) | -
D lactate dehydrogenase  cytosolicmitochondrial | 2 Ferricytochrome c + D-Lactate → 2 Ferrocytochrome c C42H53FeN8O6S2 + Pyruvate | cytosol | - | TP02_0396-t26_1-p1 | -
Ubiquinol-cytochrome c oxidoreductase Complex III | 2 Ferricytochrome c + 2 H+ + Ubiquinol-8 → 2 Ferrocytochrome c C42H53FeN8O6S2 + Ubiquinone-8 | cytosol | - | (TP02_0396-t26_1-p1 and TP04_0913-t26_1-p1) or (TP04_0384-t26_1-p1 and TP04_0913-t26_1-p1) | -
Aspartate aminotransferase, glutamate forming | 3-Sulfino-L-alanine + 2-Oxoglutarate → 3-Sulfinopyruvate + L-Glutamate | cytosol | - | TP02_0046-t26_1-p1 | -
Aspartate aminotransferase, cysteine forming | L-Glutamate + Mercaptopyruvate → 2-Oxoglutarate + L-Cysteine | cytosol | - | TP02_0046-t26_1-p1 | -
Aspartate aminotransferase, glutamate forming, mitochondria | 3-Sulfino-L-alanine + 2-Oxoglutarate → 3-Sulfinopyruvate + L-Glutamate | cytosol | - | TP02_0046-t26_1-p1 | -
Aspartate aminotransferase, cysteine forming, mitochondria | L-Glutamate + Mercaptopyruvate → 2-Oxoglutarate + L-Cysteine | cytosol | - | TP02_0046-t26_1-p1 | -
generic_biomass | 0.1364 L-Alanine + 0.1349 L-Arginine + 0.6245 L-Asparagine + 0.2994 L-Aspartate + 60.01 ATP + 0.0674 L-Cysteine + 0.1353 L-Glutamine + 0.3505 L-Glutamate + 0.1827 Glycine + 0.1063 L-Histidine + 0.3566 L-Isoleucine + 0.3405 L-Leucine + 0.5124 L-Lysine + 0.1019 L-Methionine + 0.1823 L-Phenylalanine + 0.1085 L-Proline + 0.3055 L-Serine + 0.2045 L-Threonine + 0.02095 L-Tryptophan + 0.1379 L-Tyrosine + 0.203 L-Valine → 59.81 ADP + biomass + 59.81 H+ + 59.806 Phosphate | cytosol | - | - | -
L-Phenylalanine:2-oxoglutarate aminotransferase, chloroplast | L-Glutamate + Phenylpyruvate → 2-Oxoglutarate + L-Phenylalanine | cytosol | - | TP02_0046-t26_1-p1 | -
Phosphatidylglycerol palmitate-delta3t-desaturase (18:1(11Z)/16:1(3E)) | Oxidized ferredoxin + 4 NADPH + O2 + Phosphatidylglycerol (1-(11Z)-octadecenoyl,2-hexadecanoyl, 18:1(11Z)/16:0) → Reduced ferredoxin + 2 H2O + 4 NADP+ + Phosphatidylglycerol (1-(11Z)-octadecenoyl,2-(3E)-hexadecenoyl, 18:1(11Z)/16:1(3E)) | cytosol | - | TP04_0049-t26_1-p1 | -
Omega-3 desaturase (18:3(9Z,12Z,15Z)/16:0) (SQDG) | Oxidized ferredoxin + 4 NADPH + O2 + Sulfoquinovosyldiacylglycerol (1-(9Z,12Z)-octadecadienoyl,2-hexadecanoyl, 18:2(9Z,12Z)/16:0) → Reduced ferredoxin + 2 H2O + 4 NADP+ + Sulfoquinovosyldiacylglycerol (1-(9Z,12Z,15Z)-octadecatrienoyl,2-hexadecanoyl, 18:3(9Z,12Z,15Z)/16:0) | cytosol | - | TP04_0049-t26_1-p1 | -
Omega-6 desaturase (18:2(9Z,12Z)/16:0) (SQDG) | Oxidized ferredoxin + 4 NADPH + O2 + Sulfoquinovosyldiacylglycerol (1-(9Z)-octadecenoyl,2-hexadecanoyl, 18:1(9Z)/16:0) → Reduced ferredoxin + 2 H2O + 4 NADP+ + Sulfoquinovosyldiacylglycerol (1-(9Z,12Z)-octadecadienoyl,2-hexadecanoyl, 18:2(9Z,12Z)/16:0) | cytosol | - | TP04_0049-t26_1-p1 | -